One subsystem of AGORA2 Staphylococcus aureus M0676, a genome-scale metabolic model of Staphylococcus aureus M0676, version 2.01: 10 reactions and 4 genes.

- dCMP + Water + proton <-> dUMP + Ammonium in the cytosol. DCMP Deaminase (EC 3.5.4.12), encoded by U35_RS11470. Rhea 22927; KEGG R01663; MetaNetX MNXR97185.
- dUMP + Water -> Deoxyuridine + hydrogenphosphate in the cytosol. 5-Nucleotidase (dUMP) (EC 3.1.3.5, 3.1.3.89), encoded by U35_RS17275. Rhea 29358; KEGG R02102; MetaNetX MNXR102028.
- Water + UMP -> hydrogenphosphate + Uridine in the cytosol. 5-Nucleotidase (UMP) (EC 3.1.3.5), encoded by U35_RS17275. Rhea 29362; KEGG R00963; MetaNetX MNXR102032.
- hydrogenphosphate + Uridine <-> alpha-D-Ribose 1-phosphate + uracil in the cytosol. Pyrimidine-Nucleoside Phosphorylase (Uracil) (EC 2.4.2.2, 2.4.2.3), encoded by U35_RS14310. Rhea 24391; KEGG R01876; MetaNetX MNXR103377.
- cytosine + alpha-D-Ribose 1-phosphate <-> Cytidine + hydrogenphosphate in the cytosol. pyrimidine nucleoside phosphorylase cytosine (EC 2.4.2.2), encoded by U35_RS14310. MetaNetX MNXR4547.
- Cytidine + Water + proton -> Ammonium + Uridine in the cytosol. Cytidine Deaminase (EC 3.5.4.5), encoded by U35_RS11370. Rhea 16072; KEGG R01878; MetaNetX MNXR97039.
- dCMP + Water -> Deoxycytidine + hydrogenphosphate in the cytosol. 5-Nucleotidase (dCMP) (EC 3.1.3.5, 3.1.3.89), encoded by U35_RS17275. Rhea 29366; KEGG R01664; MetaNetX MNXR102033.
- Deoxycytidine + Water + proton -> Deoxyuridine + Ammonium in the cytosol. Deoxycytidine Deaminase (EC 3.5.4.5), encoded by U35_RS11370. Rhea 13436; KEGG R02485; MetaNetX MNXR97207.
- CMP + Water -> Cytidine + hydrogenphosphate in the cytosol. 5-Nucleotidase (CMP) (EC 3.1.3.5, 3.1.3.91), encoded by U35_RS17275. Rhea 29370; KEGG R00511; MetaNetX MNXR102034.
- dTMP + Water -> hydrogenphosphate + Thymidine in the cytosol. 5-Nucleotidase (dTMP) (EC 3.1.3.35, 3.1.3.5, 3.1.3.89), encoded by U35_RS17275. Rhea 11083; KEGG R01569; MetaNetX MNXR102035.

Genes: U35_RS11370, U35_RS11470, U35_RS17275, U35_RS14310

Subsystem: Pyrimidine catabolism